EMBL GEMs Rodentibacter heylii 1998236014: Pyruvate metabolism
Organism: Rodentibacter heylii 1998236014
7 reactions and 11 genes.
The model file names no subsystems; reactions are grouped by the subsystem or pathway that their identifiers have in BiGG, VMH, KEGG or MetaCyc, so a group may be only a fragment of its pathway.

reaction | equation | compartment | EC | gene rule | PMID
Acetate kinase | Acetate + ATP ⇌ Acetyl phosphate + ADP | cytosol | 2.7.2.15 | WP_077463104.1 or WP_077464486.1 | -
Phosphotransacetylase | Acetyl-CoA + Phosphate ⇌ Acetyl phosphate + CoA | cytosol | 2.3.1.8 | WP_077464484.1 | -
Alcohol dehydrogenase (ethanol) | Ethanol + NAD+ ⇌ Acetaldehyde + H+ + NADH | cytosol | 1.1.1.71 | - | -
Acetaldehyde dehydrogenase (acetylating) | Acetaldehyde + CoA + NAD+ ⇌ Acetyl-CoA + H+ + NADH | cytosol | 1.2.1.10 | WP_077462595.1 | -
D-lactate dehydrogenase | D-Lactate + NAD+ ⇌ H+ + NADH + Pyruvate | cytosol | 1.1.1.28 | WP_077462152.1 | -
Pyruvate formate lyase | CoA + Pyruvate → Acetyl-CoA + Formate | cytosol | 2.3.1.54 | WP_077462533.1 or (WP_077462533.1 and WP_077462541.1) or (WP_077462541.1 and WP_077462542.1) or (WP_077462533.1 and WP_077462541.1 and WP_077462542.1) | -
Oxaloacetate decarboxylase | H+ + Oxaloacetate → CO2 + Pyruvate | cytosol | 4.1.1.3 | WP_077464280.1 and WP_077464281.1 and WP_077464283.1 | -